One subsystem of Lactobacillus acidophilus CFH (Tjmoutinho/Lactobacillus), a genome-scale metabolic model of Lactobacillus acidophilus CFH: 3 reactions.
The model file names no subsystems; reactions are grouped by the subsystem or pathway that their identifiers have in BiGG, VMH, KEGG or MetaCyc, so a group may be only a fragment of its pathway.

reaction | equation | compartment | EC | gene rule | PMID
rxn03012 | L-2-Amino-6-oxopimelate → H2O + H+ + tetrahydrodipicolinate | cytosol | 3.5.99.- | - | -
UDP-N-acetylmuramoyl-L-alanyl-D-glutamate:(L)-meso-2,6-diaminoheptanedioate gamma-ligase (ADP-forming) | ATP + meso-2,6-Diaminopimelate + UDP-N-acetylmuramoyl-L-alanyl-D-glutamate → ADP + Phosphate + H+ + UDP-N-acetylmuramoyl-L-alanyl-D-gamma-glutamyl-meso-2-6-diaminopimelate | cytosol | 6.3.2.13 | - | -
UDP-N-acetylmuramoyl-L-alanyl-D-glutamyl-meso-2,6-diaminoheptanedioate:D-alanyl-D-alanine ligase(ADP-forming) | ATP + Ala-Ala + UDP-N-acetylmuramoyl-L-alanyl-D-gamma-glutamyl-meso-2-6-diaminopimelate → ADP + Phosphate + H+ + UDP-N-acetylmuramoyl-L-alanyl-D-glutamyl-6-carboxy-L-lysyl-D-alanyl- D-alanine | cytosol | 6.3.2.10, 6.3.2.15 | - | -

Subsystem: Lysine biosynthesis